Biosynthesis of vancomycin group antibiotics in Streptococcus pneumoniae (strain Hungary19A-6)
Subsystem of Path2Models BMID000000140429, a genome-scale metabolic model of Streptococcus pneumoniae (strain Hungary19A-6). It holds 1 reaction and 2 genes.
The model assigns no subsystems; reactions are grouped by the KEGG pathway of their KEGG reaction, so a group may be only a fragment of its pathway. Arrows are two-way because the pipeline did not curate directions.

1. dTDPglucose 4,6-hydro-lyase, EC 4.2.1.46
   H2O + dTDP-4-dehydro-6-deoxy-alpha-D-glucose <=> dTDP-alpha-D-glucose  (intracellular)
   Genes: SPH_0468 or MetaCyc_GHY0_461_MONOMER